One subsystem of Salinibacter_ruber_DSM_13855_SEED_model (yw595/SEED), a genome-scale metabolic model of Salinibacter ruber DSM 13855: 11 reactions and 11 genes.

reaction | equation | compartment | EC | gene rule | PMID
5-Aminolevulinate hydro-lyase(adding 5-aminolevulinate and | 2 5-Aminolevulinate → 2 H2O + H+ + Porphobilinogen | cytosol | 4.2.1.24 | peg.948 | -
Porphobilinogen ammonia-lyase (polymerizing) | H2O + 4 Porphobilinogen → 4 NH3 + Hydroxymethylbilane | cytosol | 4.3.1.8 | peg.1467 | -
Hydroxymethylbilane hydro-lyase(cyclizing) | Hydroxymethylbilane ⇌ H2O + UroporphyrinogenIII | cytosol | 4.2.1.75 | peg.1466 | -
Uroporphyrinogen-III carboxy-lyase | 4 H+ + UroporphyrinogenIII ⇌ 4 CO2 + CoproporphyrinogenIII | cytosol | 4.1.1.37 | peg.1609 | -
Coproporphyrinogen:oxygen oxidoreductase(decarboxylating) | O2 + 2 H+ + CoproporphyrinogenIII ⇌ 2 H2O + 2 CO2 + ProtoporphyrinogenIX | cytosol | 1.3.3.3 | peg.1648 | -
Protoporphyrinogen-IX:oxygen oxidoreductase | 3 O2 + 2 ProtoporphyrinogenIX ⇌ 6 H2O + 2 Protoporphyrin | cytosol | 1.3.3.4 | peg.1136 | -
Protoporphyrin ferro-lyase | Protoporphyrin + Fe2+ ⇌ Heme + 2 H+ | cytosol | 4.99.1.1 | (peg.1647) or (peg.2546) | -
coproporphyrinogen-III:S-adenosyl-L-methionine | 2 S-Adenosyl-L-methionine + CoproporphyrinogenIII ⇌ 2 CO2 + 2 L-Methionine + ProtoporphyrinogenIX + 2 5'-Deoxyadenosine | cytosol | 1.3.99.22 | peg.689 | -
Uroporphyrinogen I carboxy-lyase | 4 H+ + UroporphyrinogenI ⇌ 4 CO2 + CoproporphyrinogenI | cytosol | 4.1.1.37 | peg.1609 | -
L-glutamate-semialdehyde: NADP+ | NADPH + H+ + L-Glutamyl-tRNA-Glu ⇌ NADP + L-Glutamate1-semialdehyde + tRNA-Glu | cytosol | 1.2.1.70 | peg.1468 | -
(S)-4-Amino-5-oxopentanoate 4,5-aminomutase | 5-Aminolevulinate ⇌ L-Glutamate1-semialdehyde | cytosol | 5.4.3.8 | peg.1645 | -

Subsystem: Heme and Siroheme Biosynthesis